Lipopolysaccharide biosynthesis in Hallella multisaccharivorax DSM 17128
Subsystem of 688246.3 (emmamglass/ProbioticsAndWomensHealth), a genome-scale metabolic model of Hallella multisaccharivorax DSM 17128. It holds 14 reactions and 16 genes.
The model file names no subsystems; reactions are grouped by the subsystem or pathway that their identifiers have in BiGG, VMH, KEGG or MetaCyc, so a group may be only a fragment of its pathway.
Gene identifiers with a prefix, such as pdt:Prede_0137, appear to be sequence matches in KEGG and can belong to other species.

1. Udp-2,3-Diacylglucosamine Pyrophosphatase, EC 3.6.1.54
   H2O + UDP-2,3-bis(3-hydroxytetradecanoyl)glucosamine -> 2 H+ + UMP + Lipid X  (cytosol)
   Genes: pdt:Prede_0137

2. Udp-2,3-Bis(3-Hydroxytetradecanoyl)Glucosamine:2,3-Bis-(3-Hydroxytetradecanoyl)-Alpha-D-Glucosaminyl-1-Phosphate 2,3-Bis(3-Hydroxytetradecanoyl)-Glucosaminyltransferase, EC 2.4.1.182
   UDP-2,3-bis(3-hydroxytetradecanoyl)glucosamine + Lipid X <-> Lipid A disaccharide + UDP  (cytosol)
   Genes: pfus:ADJ77_00855

3. Lipid-A 4'-Kinase, EC 2.7.1.130
   Lipid A disaccharide + ATP <-> ADP + H+ + Lipid IV(A)  (cytosol)
   Genes: pdt:Prede_1994

4. Cmp-3-Deoxy-D-Manno-Oct-2-Ulosonate:Lipid Iva 3-Deoxy-D-Manno-Oct-2-Ulosonate Transferase, EC 2.4.99.12
   Lipid IV(A) + CMP-KDO <-> KDO-lipid IV(A) + CMP + H+  (cytosol)
   Genes: hhl:Halha_2401 or pdt:Prede_0190

5. Cmp-3-Deoxy-D-Manno-Oct-2-Ulosonate:(Kdo)-Lipid Iva 3-Deoxy-D-Manno-Oct-2-Ulosonate Transferase, EC 2.4.99.13
   CMP-KDO + KDO-lipid IV(A) <-> kdo2-lipid iva + CMP + H+  (cytosol)
   Genes: hhl:Halha_2401 or pdt:Prede_0190

6. LAUROYLACYLTRAN-RXN, EC 2.3.1.-, 2.3.1.241
   Dodecanoyl-ACP + kdo2-lipid iva <-> Lauroyl-KDO2-lipid IV(A) + ACP  (cytosol)
   Genes: pdt:Prede_1395 or gsu:GSU0243

7. Endotoxin Synthesis (myristoyl transferase), EC 2.3.1.-
   kdo2-lipid a + ACP <-> Lauroyl-KDO2-lipid IV(A) + Myristoyl-ACP  (cytosol)
   Genes: btrh:F543_17070

8. (R)-3-Hydroxytetradecanoly-[Acyl-Carrier-Protein]:Udp-N-Acetyl-Glucosamine 3-O-(3-Hydroxytetradecanoyl)Transferase, EC 2.3.1.129
   UDP-N-acetylglucosamine + H+ + HMA <-> UDP-3-O-(beta-hydroxymyristoyl)-N-acetylglucosamine + ACP  (cytosol)
   Genes: poc:NCTC13071_01548 or pdt:Prede_2670

9. LpxC deacetylase, EC 3.5.1.108
   UDP-3-O-(beta-hydroxymyristoyl)-N-acetylglucosamine + H2O <-> Acetate + UDP-3-O-(beta-hydroxymyristoyl)-D-glucosamine  (cytosol)
   Genes: pdt:Prede_0553

10. (3R)-3-Hydroxymyristoyl-[Acyl-Carrier Protein]:Udp-3-O-[(3R)-3-Hydroxymyristoyl]-Alpha-D-Glucosamine N-Acetyltransferase, EC 2.3.1.191
   UDP-2,3-bis(3-hydroxytetradecanoyl)glucosamine + ACP <-> UDP-3-O-(beta-hydroxymyristoyl)-D-glucosamine + HMA  (cytosol)
   Genes: pfus:ADJ77_02420

11. Atp:(Kdo)-Lipid Iva 3-Deoxy-Alpha-D-Manno-Oct-2-Ulopyranose 4-Phosphotransferase, EC 2.7.1.166
   ATP + KDO-lipid IV(A) <-> 4-O-Phospho-alpha-Kdo-(2->6)-lipid IVA + ADP + H+  (cytosol)
   Genes: pace:A6070_05095

12. 2-Dehydro-3-deoxy-D-octonate-8-phosphate, EC 2.5.1.55, 4.1.2.16
   H2O + Phosphoenolpyruvate + D-Arabinose5-phosphate -> Phosphate + 3-Deoxy-D-manno-octulosonate8-phosphate  (cytosol)
   Genes: pmz:HMPREF0659_A5656

13. 3-Deoxy-Manno-Octulosonate-8-Phosphatase, EC 3.1.3.45
   3-Deoxy-D-manno-octulosonate8-phosphate + H2O -> KDO + Phosphate  (cytosol)
   Genes: pdt:Prede_0507

14. CTP:3-deoxy-D-manno-octulosonate cytidylyltransferase, EC 2.7.7.38
   CTP + KDO -> CMP-KDO + PPi + H+  (cytosol)
   Genes: pru:PRU_1308